One subsystem of Generated by homology with MetaCyc database (JunGeng/Microbiota-D3), a genome-scale metabolic model of Dorea formicigenerans ATCC 27755: 4 reactions and 5 genes.

1. glucokinase;alpha-D-glucopyranose 6-kinase;ATP:D-glucose 6-phosphotransferase;hexokinase, EC 2.7.1.1, 2.7.1.2
   ATP + D-Glucose → ADP + D-glucose-6-phosphate + H+  (system)
   Genes: NQ560_RS14125 [WP_005330749.1] or NQ560_RS09410 [WP_005331356.1]

2. phosphohexose isomerase;phosphoglucose isomerase;glucose-6-phosphate isomerase;Glucose-6-phosphate isomerase;glucose 6-phosphate isomerase, EC 5.3.1.9
   D-glucose-6-phosphate ⇌ beta-D-fructofuranose 6-phosphate  (system)
   Genes: NQ560_RS14670 [WP_005335044.1]

3. glutamine:fructose-6-phosphate amidotransferase;D-glucosamine-6-phosphate synthase;glutaminemdashfructose-6-phosphate transaminase;glucosamine:fructose-6-phosphate aminotransferase;L-glutaminemdashD-fructose-6-phosphate aminotransferase;glucosamine-fructose-6-phosphate aminotransferase, EC 2.6.1.16
   beta-D-fructofuranose 6-phosphate + L-glutamine ⇌ D-Glucosamine phosphate + L-glutamate  (system)
   Genes: glmS [WP_005336007.1]

4. UDP-N-acetylglucosamine pyrophosphorylase;N-acetylglucosamine-1-phosphate uridylyltransferase;N-acetylglucosamine-1-phosphate uridyltransferase;UDP-N-acetylglucosamine diphosphorylase, EC 2.7.7.23
   N-acetyl-alpha-D-glucosamine 1-phosphate + H+ + UTP → diphosphate + UDP-N-acetyl-alpha-D-glucosamine  (system)
   Genes: NQ560_RS07195 [WP_005332919.1]

Genes: glmS, NQ560_RS14125, NQ560_RS09410, NQ560_RS14670, NQ560_RS07195

Subsystem: UDP-N-acetyl-D-glucosamine biosynthesis II